Model Exported from COBRA Toolbox (Porthmeus/MeMoMe): (76.2) Fatty acid biosynthesis- C12
Organism: an organism or community that the file does not name
3 reactions.

1. 10-methyl-3-oxo-dodecanoyl-ACP:NADP+ oxidoreductase, EC 1.1.1.0
   NADPH + H+ + 10-methyl-3-oxo-dodecanoyl-ACP <=> NADP + 10-methyl-3-hydroxy-dodecanoyl-ACP  (cytosol)

2. 11-methyl-3-oxo-dodecanoyl-ACP:NADP+ oxidoreductase, EC 1.1.1.0
   NADPH + H+ + 11-methyl-3-oxo-dodecanoyl-ACP <=> NADP + 11-methyl-3-hydroxy-dodecanoyl-ACP  (cytosol)

3. b-ketoacyl synthetase (Anteiso-C17:0)
   12 NADPH + 17 H+ + 6 Malonyl-CoA + 2-Methylbutyryl-CoA => 5 H2O + 12 NADP + 7 CoA + 6 CO2 + fa12  (cytosol)
   Note: GF.2.7.7.39.cpd00402